Escherichia_coli_str_K_12_substr_MG1655.mat&Lactobacillus_plantarum_JDM1.mat (Aruldoss-Immanuel/Community_model): Aminosugar metabolism
Organism: Escherichia coli
29 reactions and 33 genes.

reaction | equation | compartment | EC | gene rule | PMID
ACGALK3_org1: N-acetylgalactosamine kinase (6-phosphate) | N-acetyl-D-galactosamine + ATP → N-Acetyl-D-galactosamine 6-phosphate + ADP + proton | c org1 | - | - | -
AGDC2_org1: N-acetylgalactosamine-6-phosphate amidohydrolase | N-Acetyl-D-galactosamine 6-phosphate + Water → acetate + D-galactosamine-6-phosphate | c org1 | - | 511145.12.peg.3229_org1 | -
GALAM6PDA_org1: Galactosamine-6-phosphate deaminase | D-galactosamine-6-phosphate + Water → Ammonium + D-Tagatose 6-phosphate | c org1 | - | 511145.12.peg.3231_org1 or 511145.12.peg.3236_org1 | -
ACNML_org1: N-Acetylneuraminate lyase | N-acetylneuraminate → N-acetyl-D-mannosamine + pyruvate | c org1 | - | 511145.12.peg.3321_org1 | -
AMANK_org1: N-Acetyl-D-Mannosamine Kinase | N-acetyl-D-mannosamine + ATP → N-acetyl-D-mannosamine 6-phosphate(2-) + ADP + proton | c org1 | - | 511145.12.peg.3318_org1 | -
AMANAPEr_org1: N-acetylmannosamine 6-phosphate epimerase | N-acetyl-D-mannosamine 6-phosphate(2-) ⇌ N-acetyl-D-glucosamine 6-phosphate(2-) | c org1 | - | 511145.12.peg.3319_org1 | -
AGDC_org1: N-Acetylglucosamine-6-Phosphate Deacetylase | N-acetyl-D-glucosamine 6-phosphate(2-) + Water → acetate + D-Glucosamine 6-phosphate | c org1 | - | 511145.12.peg.702_org1 | -
G6PDA_org1: Glucosamine-6-Phosphate Deaminase | D-Glucosamine 6-phosphate + Water → D-Fructose 6-phosphate + Ammonium | c org1 | - | 511145.12.peg.703_org1 | -
GF6PTA_org1: Glutamine-Fructose-6-Phosphate Transaminase | D-Fructose 6-phosphate + L-glutamine → D-Glucosamine 6-phosphate + L-glutamate(1-) | c org1 | - | 511145.12.peg.3853_org1 | -
UAG2EMA_org1: UDP-N-acetyl-D-glucosamine 2-epimerase (Hydrolysis) | Water + UDP-N-acetyl-alpha-D-glucosamine(2-) ⇌ N-acetyl-D-mannosamine + proton + UDP | c org1 | - | 511145.12.peg.3902_org1 | -
UAGDP_org1: UDP-N-Acetylglucosamine Diphosphorylase | N-Acetyl-D-glucosamine 1-phosphate + proton + UTP → Diphosphate + UDP-N-acetyl-alpha-D-glucosamine(2-) | c org1 | - | 511145.12.peg.3854_org1 | -
UAG2E_org1: UDP-N-acetylglucosamine 2-epimerase | UDP-N-acetyl-alpha-D-glucosamine(2-) ⇌ UDP-N-acetyl-D-mannosamine | c org1 | - | 511145.12.peg.3902_org1 | -
UACMAMO_org1: UDP-N-acetyl-D-mannosamine oxidoreductase | Water + 2 Nicotinamide adenine dinucleotide + UDP-N-acetyl-D-mannosamine → 3 proton + 2 Nicotinamide adenine dinucleotide - reduced + UDP-N-acetyl-D-mannosaminouronate | c org1 | - | 511145.12.peg.3903_org1 | -
UAG4E_org1: UDP-N-Acetylglucosamine 4-Epimerase | UDP-N-acetyl-alpha-D-glucosamine(2-) ⇌ UDP-N-acetyl-D-galactosamine(2-) | c org1 | - | 511145.12.peg.785_org1 or 511145.12.peg.785_org1 | -
UAGAAT_org1: UDP-N-acetylglucosamine acyltransferase | (R)-3-Hydroxytetradecanoyl-[acyl-carrier protein] + UDP-N-acetyl-alpha-D-glucosamine(2-) ⇌ acyl carrier protein + UDP-3-O-(3-hydroxytetradecanoyl)-N-acetylglucosamine | c org1 | - | 511145.12.peg.188_org1 | -
UAGCVT_r_org1: UDP-N-acetylglucosamine 1-carboxyvinyltransferase (EC 2.5.1.7) | Phosphoenolpyruvate + UDP-N-acetyl-alpha-D-glucosamine(2-) ⇌ hydrogenphosphate + UDP-N-acetyl-3-O-(1-carboxyvinyl)-D-glucosamine | c org1 | - | 511145.12.peg.3283_org1 | -
UDPGALM_org1: UDPgalactopyranose mutase | UDP-D-galactose(2-) → UDP-D-galacto-1,4-furanose | c org1 | - | 511145.12.peg.2112_org1 | -
ACNML_org2: N-Acetylneuraminate lyase | N-acetylneuraminate → N-acetyl-D-mannosamine + pyruvate | c org2 | - | 644042.15.peg.2951_org2 | -
AMANK_org2: N-Acetyl-D-Mannosamine Kinase | N-acetyl-D-mannosamine + ATP → N-acetyl-D-mannosamine 6-phosphate(2-) + ADP + proton | c org2 | - | 644042.15.peg.2996_org2 or 644042.15.peg.2453_org2 or 644042.15.peg.2950_org2 or 644042.15.peg.374_org2 | -
AMANAPEr_org2: N-acetylmannosamine 6-phosphate epimerase | N-acetyl-D-mannosamine 6-phosphate(2-) ⇌ N-acetyl-D-glucosamine 6-phosphate(2-) | c org2 | - | 644042.15.peg.2952_org2 | -
AGDC_org2: N-Acetylglucosamine-6-Phosphate Deacetylase | N-acetyl-D-glucosamine 6-phosphate(2-) + Water → acetate + D-Glucosamine 6-phosphate | c org2 | - | 644042.15.peg.465_org2 | -
G6PDA_org2: Glucosamine-6-Phosphate Deaminase | D-Glucosamine 6-phosphate + Water → D-Fructose 6-phosphate + Ammonium | c org2 | - | 644042.15.peg.209_org2 | -
GF6PTA_org2: Glutamine-Fructose-6-Phosphate Transaminase | D-Fructose 6-phosphate + L-glutamine → D-Glucosamine 6-phosphate + L-glutamate(1-) | c org2 | - | 644042.3.peg.2701_org2 or 644042.15.peg.696_org2 | -
UAG2EMA_org2: UDP-N-acetyl-D-glucosamine 2-epimerase (Hydrolysis) | Water + UDP-N-acetyl-alpha-D-glucosamine(2-) ⇌ N-acetyl-D-mannosamine + proton + UDP | c org2 | - | 644042.15.peg.1037_org2 | -
UAGDP_org2: UDP-N-Acetylglucosamine Diphosphorylase | N-Acetyl-D-glucosamine 1-phosphate + proton + UTP → Diphosphate + UDP-N-acetyl-alpha-D-glucosamine(2-) | c org2 | - | 644042.15.peg.399_org2 | -
UAG2E_org2: UDP-N-acetylglucosamine 2-epimerase | UDP-N-acetyl-alpha-D-glucosamine(2-) ⇌ UDP-N-acetyl-D-mannosamine | c org2 | - | 644042.15.peg.1037_org2 | -
UACMAMAT_org2: beta-1,4-N-acetylmannosaminyltransferase | UDP-N-acetyl-D-mannosamine + Undecaprenyl diphospho N-acetyl-glucosamine ⇌ N-Acetyl-beta-D-mannosaminyl-1,4-N-acetyl-D- glucosaminyldiphosphoundecaprenol + proton + UDP | c org2 | - | 644042.15.peg.467_org2 | -
UAG4E_org2: UDP-N-Acetylglucosamine 4-Epimerase | UDP-N-acetyl-alpha-D-glucosamine(2-) ⇌ UDP-N-acetyl-D-galactosamine(2-) | c org2 | - | 644042.15.peg.2872_org2 or 644042.15.peg.593_org2 | -
UAGCVT_r_org2: UDP-N-acetylglucosamine 1-carboxyvinyltransferase (EC 2.5.1.7) | Phosphoenolpyruvate + UDP-N-acetyl-alpha-D-glucosamine(2-) ⇌ hydrogenphosphate + UDP-N-acetyl-3-O-(1-carboxyvinyl)-D-glucosamine | c org2 | - | 644042.15.peg.417_org2 or 644042.15.peg.2027_org2 | -